One subsystem of Path2Models BMID000000141655, a genome-scale metabolic model of Desulforudis audaxviator (strain MP104C): 23 reactions and 14 genes.
The model assigns no subsystems; reactions are grouped by the KEGG pathway of their KEGG reaction, so a group may be only a fragment of its pathway. Arrows are two-way because the pipeline did not curate directions.

- ATP + L-aspartate(1-) <-> 4-phosphonato-L-aspartic acid(2-) + ADP in the intracellular. ATP:L-aspartate 4-phosphotransferase (EC 2.7.2.4), encoded by Daud_1075.
- H(+) + 4-phosphonato-L-aspartic acid(2-) + NADPH <-> L-aspartate 4-semialdehyde + NADP(+) + phosphate in the intracellular. L-Aspartate-4-semialdehyde:NADP+ oxidoreductase (phosphorylating) (EC 1.2.1.11), encoded by Daud_0945.
- H(+) + NADH(2-) + L-aspartate 4-semialdehyde <-> L-homoserine zwitterion + NAD(+) in the intracellular. L-Homoserine:NAD+ oxidoreductase (EC 1.1.1.3), encoded by Daud_1073.
- H(+) + L-aspartate 4-semialdehyde + NADPH <-> L-homoserine zwitterion + NADP(+) in the intracellular. L-homoserine:NADP+ oxidoreductase (EC 1.1.1.3), encoded by Daud_1073.
- H(+) + NADH(2-) + 3-mercaptopyruvate <-> NAD(+) + 3-Mercaptolactate in the intracellular. 3-Mercaptolactate:NAD+ oxidoreductase (EC 1.1.1.27), encoded by Daud_1522.
- S-methyl-5-thio-alpha-D-ribose 1-phosphate(2-) <-> S-methyl-5-thio-D-ribulose 1-phosphate(2-) in the intracellular. 5-Methylthio-5-deoxy-D-ribose-1-phosphate ketol-isomerase (EC 5.3.1.23), encoded by Daud_0648.
- adenine + S-methyl-5-thio-alpha-D-ribose 1-phosphate(2-) <-> 5'-S-methyl-5'-thioadenosine + phosphate in the intracellular. S-methyl-5'-thioadenosine:phosphate S-methyl-5-thio-alpha-D-ribosyl-transferase (EC 2.4.2.28), encoded by Daud_0647.
- H(+) + spermidine(3+) + 5'-S-methyl-5'-thioadenosine <-> putrescine + S-adenosylmethioninaminium in the intracellular. S-adenosylmethioninamine:putrescine 3-aminopropyltransferase (EC 2.5.1.16), encoded by Daud_1979.
- H(+) + S-adenosyl-L-methionine <-> CO(2) + S-adenosylmethioninaminium in the intracellular. S-adenosyl-L-methionine carboxy-lyase [(5-deoxy-5-adenosyl)(3-aminopropyl)methylsulfonium-forming] (EC 4.1.1.50), encoded by Daud_1085.
- H(+) + 5'-S-methyl-5'-thioadenosine + spermine(4+) <-> spermidine(3+) + S-adenosylmethioninaminium in the intracellular. S-adenosylmethioninamine:spermidine 3-aminopropyltransferase (EC 2.5.1.16, 2.5.1.22), encoded by Daud_1979.
- S-adenosyl-L-homocysteine + H2O <-> homocysteine zwitterion + adenosine in the intracellular. S-Adenosyl-L-homocysteine hydrolase (EC 3.3.1.1), encoded by Daud_0649.
- homocysteine zwitterion + 5-methyltetrahydropteroyltri-L-glutamate(4-) <-> tetrahydropteroyltri-L-glutamate(4-) + L-methionine zwitterion in the intracellular. 5-Methyltetrahydropteroyltri-L-glutamate:L-homocysteine S-methyltransferase (EC 2.1.1.14), encoded by Daud_1996.
- H2O + ATP + L-methionine zwitterion <-> diphosphate(3-) + S-adenosyl-L-methionine + phosphate in the intracellular. ATP:L-methionine S-adenosyltransferase (EC 2.5.1.6), encoded by Daud_2084.
- H(+) + S-adenosyl-L-homocysteine + L-methionine zwitterion <-> homocysteine zwitterion + S-adenosyl-L-methionine in the intracellular. S-Adenosyl-L-methionine:L-homocysteine S-methyltransferase (EC 2.1.1.-, 2.1.1.10), encoded by Daud_1996.
- L-methionine zwitterion + (6S)-5,6,7,8-tetrahydrofolate <-> homocysteine zwitterion + 5-methyltetrahydrofolate(2-) in the intracellular. 5-Methyltetrahydrofolate:L-homocysteine S-methyltransferase (EC 2.1.1.13, 2.1.1.14), encoded by Daud_1996.
- homocysteine zwitterion + betaine <-> N,N-dimethylglycine zwitterion + L-methionine zwitterion in the intracellular. Trimethylaminoacetate:L-homosysteine S-methyltransferase (EC 2.1.1.5), encoded by Daud_1996.
- acetate + L-cysteine zwitterion <-> O-acetyl-L-serine zwitterion + hydrogen sulfide in the intracellular. O3-acetyl-L-serine:hydrogen-sulfide 2-amino-2-carboxyethyltransferase (EC 2.5.1.47, 2.5.1.49, 2.5.1.65, 4.2.99.8), encoded by Daud_1311.
- CoA + O-acetyl-L-serine zwitterion <-> acetyl-CoA(4-) + L-serine in the intracellular. acetyl-CoA:L-serine O-acetyltransferase (EC 2.3.1.30), encoded by Daud_0187.
- H(+) + S-sulfo-L-cysteine + acetate <-> trioxidosulfanidosulfate(1-) + O-acetyl-L-serine zwitterion in the intracellular. O3-Acetyl-L-serine acetate-lyase (adding hydrogen sulfide) (EC 2.5.1.47, 2.5.1.48), encoded by Daud_1311.
- 2-oxoglutarate + L-cysteate(1-) <-> 3-sulfonatopyruvate(2-) + L-glutamate in the intracellular. L-cysteate:2-oxoglutarate aminotransferase (EC 2.6.1.1), encoded by Daud_1602.
- 2-oxoglutarate + 3-sulfino-L-alanine <-> 3-sulfinyl-pyruvate + L-glutamate in the intracellular. 3-sulfino-L-alanine:2-oxoglutarate aminotransferase (EC 2.6.1.-, 2.6.1.1), encoded by Daud_1602.
- 2-oxoglutarate + L-cysteine zwitterion <-> 3-mercaptopyruvate + L-glutamate in the intracellular. L-Cysteine:2-oxoglutarate aminotransferase (EC 2.6.1.1, 2.6.1.3), encoded by Daud_1602.
- 2-oxoglutarate + L-cysteine zwitterion <-> 3-mercaptopyruvate + glutamate(1-) in the intracellular. L-cysteine:2-oxoglutarate aminotransferase (EC 2.6.1.1), encoded by Daud_1602.

Genes: Daud_1075, Daud_0945, Daud_1073, Daud_0648, Daud_0647, Daud_1979, Daud_1085, Daud_1996, Daud_2084, Daud_0649, Daud_1311, Daud_0187, Daud_1602, Daud_1522

Subsystem: Cysteine and methionine metabolism